One subsystem of AGORA2 Bacteroides vulgatus ATCC 8482, a genome-scale metabolic model of Bacteroides vulgatus ATCC 8482, version 2.01: 10 reactions and 15 genes.

1. 4-amino-2-methyl-5-phosphomethylpyrimidine synthetase
   5-amino-1-(5-phospho-D-ribosyl)imidazole + Water + Nicotinamide adenine dinucleotide => 4-Amino-2-methyl-5-phosphomethylpyrimidine + 2 Formate + 3 proton + Nicotinamide adenine dinucleotide - reduced  (cytosol)
   Genes: 435590.12.peg.3295
   MetaNetX MNXR68362

2. phosphomethylpyrimidine kinase, EC 2.7.4.7
   4-Amino-2-methyl-5-phosphomethylpyrimidine + ATP => 2-Methyl-4-amino-5-hydroxymethylpyrimidine diphosphate + ADP  (cytosol)
   Genes: 435590.9.4097_18.peg
   MetaNetX MNXR69768

3. thiamine-phosphate diphosphorylase, EC 2.5.1.3
   2-Methyl-4-amino-5-hydroxymethylpyrimidine diphosphate + 4-Methyl-5-(2-phosphoethyl)-thiazole + proton => Diphosphate + Thiamin monophosphate  (cytosol)
   Genes: 435590.12.peg.3787 or 435590.12.peg.3778
   MetaNetX MNXR55960

4. thiamine-phosphate kinase, EC 2.7.4.16
   ATP + Thiamin monophosphate => ADP + Thiamine diphosphate  (cytosol)
   Genes: 435590.12.peg.1724

5. Thiamine-phosphate diphosphorylase
   2-Methyl-4-amino-5-hydroxymethylpyrimidine diphosphate + 4-Methyl-5-[2-(phosphonooxy)ethyl]-1,3-thiazole-2-carboxylate + 2 proton <=> Carbon dioxide + Diphosphate + Thiamin monophosphate  (cytosol)
   Genes: 435590.9.3644_5.peg

6. 4-amino-2-methyl-5-phosphomethylpyrimidine synthetase
   5-amino-1-(5-phospho-D-ribosyl)imidazole + S-Adenosyl-L-methionine => 4-Amino-2-methyl-5-phosphomethylpyrimidine + carbon monoxide + 5-Deoxyadenosine + Formate + 2 proton + L-methionine  (cytosol)
   Genes: 435590.9.3646_16.peg

7. Thiazole synthase
   1-deoxy-D-xylulose 5-phosphate + Iminoglycine + Thiocarboxy-[ThiS protein] <=> 2-[(2R,5Z)-2-Carboxy-4-methylthiazol-5(2H)-ylidene]ethyl phosphate + 2 Water + proton + [ThiS protein]  (cytosol)
   Genes: 435590.9.3645.peg

8. hydroxymethylpyrimidine kinase (ATP), EC 2.7.1.49
   4-Amino-5-hydroxymethyl-2-methylpyrimidine + ATP => 4-Amino-2-methyl-5-phosphomethylpyrimidine + ADP + proton  (cytosol)
   Genes: 435590.12.peg.3704
   MetaNetX MNXR2985

9. thiazole phosphate synthesis
   ATP + L-cysteine + 1-deoxy-D-xylulose 5-phosphate + L-tyrosine => 4-Hydroxy-benzyl alcohol + 4-Methyl-5-(2-phosphoethyl)-thiazole + L-alanine + AMP + Carbon dioxide + Water + proton + Diphosphate  (cytosol)
   Genes: 435590.12.peg.3784 and 435590.12.peg.3779 and (435590.12.peg.3783 or 435590.12.peg.374) and 435590.12.peg.3777
   MetaNetX MNXR69971

10. Thiamin Pyrophosphokinase (Ec 2.7.6.2)
   ATP + Thiamin => AMP + proton + Thiamine diphosphate  (cytosol)
   Genes: 435590.12.peg.3874
   KEGG R00619; MetaNetX MNXR104886

Subsystem: Thiamine metabolism